Glycolysis / Gluconeogenesis - Bacillus sp. OxB-1
KEGG pathway baco00010
Organism: Bacillus sp. OxB-1 (Prokaryotes > Bacteria > Bacilli > Bacillus)
The steps and any description are KEGG's general ones. This genome's genes are matched to them by orthology.
Class: Metabolism > Carbohydrate metabolism

Gluconeogenesis, oxaloacetate => fructose-6P (module M00003, complete in this genome)
1. Oxaloacetate => Phosphoenolpyruvate. ATP + Oxaloacetate <=> ADP + Phosphoenolpyruvate + CO2 (R00341, EC 4.1.1.49). Catalysed by phosphoenolpyruvate carboxykinase (ATP): OXB_0002.
2. Phosphoenolpyruvate <=> 2-Phospho-D-glycerate. 2-Phospho-D-glycerate <=> Phosphoenolpyruvate + H2O (R00658, EC 4.2.1.11). Catalysed by enolase 1/2/3: OXB_0149.
3. 2-Phospho-D-glycerate <=> 3-Phospho-D-glycerate (R01518, EC 5.4.2.12). Catalysed by 2,3-bisphosphoglycerate-independent phosphoglycerate mutase: OXB_0150.
4. 3-Phospho-D-glycerate <=> 3-Phospho-D-glyceroyl phosphate. ATP + 3-Phospho-D-glycerate <=> ADP + 3-Phospho-D-glyceroyl phosphate (R01512, EC 2.7.2.3). Catalysed by phosphoglycerate kinase: OXB_0152.
5. 3-Phospho-D-glyceroyl phosphate <=> D-Glyceraldehyde 3-phosphate. D-Glyceraldehyde 3-phosphate + Orthophosphate + NAD+ <=> 3-Phospho-D-glyceroyl phosphate + NADH + H+ (R01061, EC 1.2.1.12, 1.2.1.59). Catalysed by glyceraldehyde 3-phosphate dehydrogenase (phosphorylating): OXB_0153; glyceraldehyde-3-phosphate dehydrogenase (NAD(P)+) (phosphorylating): OXB_3257. Alternatively: D-Glyceraldehyde 3-phosphate + Orthophosphate + NADP+ <=> 3-Phospho-D-glyceroyl phosphate + NADPH + H+ (R01063, EC 1.2.1.59). Catalysed by glyceraldehyde-3-phosphate dehydrogenase (NAD(P)+) (phosphorylating): OXB_3257.
6. D-Glyceraldehyde 3-phosphate <=> Glycerone phosphate (R01015, EC 5.3.1.1). Catalysed by triosephosphate isomerase (TIM): OXB_0151.
7. Glycerone phosphate + D-Glyceraldehyde 3-phosphate <=> D-Fructose 1,6-bisphosphate. D-Fructose 1,6-bisphosphate <=> Glycerone phosphate + D-Glyceraldehyde 3-phosphate (R01068, EC 4.1.2.13). Catalysed by fructose-bisphosphate aldolase, class II: OXB_1414.
8. D-Fructose 1,6-bisphosphate => D-Fructose 6-phosphate. D-Fructose 1,6-bisphosphate + H2O <=> D-Fructose 6-phosphate + Orthophosphate (R00762, EC 3.1.3.11). Catalysed by fructose-1,6-bisphosphatase II: OXB_1417.

Pyruvate oxidation, pyruvate => acetyl-CoA (module M00307, complete in this genome)
1. Pyruvate + Thiamin diphosphate => 2-(alpha-Hydroxyethyl)thiamine diphosphate. Pyruvate + Thiamin diphosphate <=> 2-(alpha-Hydroxyethyl)thiamine diphosphate + CO2 (R00014, EC 1.2.4.1). Catalysed by pyruvate dehydrogenase E1 component subunit alpha: OXB_1903; pyruvate dehydrogenase E1 component subunit beta: OXB_1904.
2. 2-(alpha-Hydroxyethyl)thiamine diphosphate + Enzyme N6-(lipoyl)lysine <=> [Dihydrolipoyllysine-residue acetyltransferase] S-acetyldihydrolipoyllysine + Thiamin diphosphate (R03270, EC 1.2.4.1). Catalysed by pyruvate dehydrogenase E1 component subunit alpha: OXB_1903; pyruvate dehydrogenase E1 component subunit beta: OXB_1904.
3. [Dihydrolipoyllysine-residue acetyltransferase] S-acetyldihydrolipoyllysine <=> Acetyl-CoA + Enzyme N6-(dihydrolipoyl)lysine. Acetyl-CoA + Enzyme N6-(dihydrolipoyl)lysine <=> CoA + [Dihydrolipoyllysine-residue acetyltransferase] S-acetyldihydrolipoyllysine (R02569, EC 2.3.1.12). Catalysed by pyruvate dehydrogenase E2 component (dihydrolipoyllysine-residue acetyltransferase): OXB_1905.
- Alternative to steps 1-3: Pyruvate => Acetyl-CoA. Pyruvate + CoA + NAD+ <=> Acetyl-CoA + CO2 + NADH + H+ (R00209, EC 1.2.1.104). Catalysed by pyruvate dehydrogenase E1 component subunit alpha: OXB_1903; pyruvate dehydrogenase E1 component subunit beta: OXB_1904; dihydrolipoyl dehydrogenase: OXB_1906, OXB_2732; pyruvate dehydrogenase E2 component (dihydrolipoyllysine-residue acetyltransferase): OXB_1905.
4. Enzyme N6-(dihydrolipoyl)lysine <=> Enzyme N6-(lipoyl)lysine. Enzyme N6-(dihydrolipoyl)lysine + NAD+ <=> Enzyme N6-(lipoyl)lysine + NADH + H+ (R07618, EC 1.8.1.4). Catalysed by dihydrolipoyl dehydrogenase: OXB_1906, OXB_2732.

Glycolysis (Embden-Meyerhof pathway), glucose => pyruvate (module M00001, partly present)
1. alpha-D-Glucose => alpha-D-Glucose 6-phosphate. Reaction R01786 or R02189 or R09085. No gene is listed for this step.
2. alpha-D-Glucose 6-phosphate <=> D-Fructose 6-phosphate. Reaction R13199. No gene is listed for this step.
3. D-Fructose 6-phosphate => D-Fructose 1,6-bisphosphate. ATP + D-Fructose 6-phosphate <=> ADP + D-Fructose 1,6-bisphosphate (R00756, EC 2.7.1.11). Catalysed by 6-phosphofructokinase 1: OXB_3272.
4. D-Fructose 1,6-bisphosphate <=> Glycerone phosphate + D-Glyceraldehyde 3-phosphate. Reaction R01068 (OXB_1414), as in step 7 of module M00003.
5. Glycerone phosphate <=> D-Glyceraldehyde 3-phosphate. Reaction R01015 (OXB_0151), as in step 6 of module M00003.
6. D-Glyceraldehyde 3-phosphate <=> 3-Phospho-D-glyceroyl phosphate. Reaction R01061 (OXB_0153, OXB_3257), as in step 5 of module M00003. Alternatively: Reaction R01063 (OXB_3257), as in step 5 of module M00003.
7. 3-Phospho-D-glyceroyl phosphate <=> 3-Phospho-D-glycerate. Reaction R01512 (OXB_0152), as in step 4 of module M00003.
8. 3-Phospho-D-glycerate <=> 2-Phospho-D-glycerate. Reaction R01518 (OXB_0150), as in step 3 of module M00003.
9. 2-Phospho-D-glycerate <=> Phosphoenolpyruvate. Reaction R00658 (OXB_0149), as in step 2 of module M00003.
10. Phosphoenolpyruvate => Pyruvate. ATP + Pyruvate <=> ADP + Phosphoenolpyruvate (R00200, EC 2.7.1.40). Catalysed by pyruvate kinase: OXB_3271.

Further reactions
- Acetate => Acetyl-CoA. ATP + Acetate + CoA <=> AMP + Diphosphate + Acetyl-CoA (R00235, EC 6.2.1.1). Catalysed by acetyl-CoA synthetase: OXB_3292, OXB_3310.
- Acetaldehyde <=> Acetate. Acetaldehyde + NAD+ + H2O <=> Acetate + NADH + H+ (R00710, EC 1.2.1.3). Catalysed by aldehyde dehydrogenase (NAD+): OXB_0397, OXB_0451, OXB_0591, OXB_1200, OXB_1856, OXB_3173, OXB_3335, OXB_3499.
- Acetaldehyde <=> Acetate. Acetaldehyde + NADP+ + H2O <=> Acetate + NADPH + H+ (R00711, EC 1.2.1.-). Catalysed by aldehyde dehydrogenase: OXB_0754, OXB_2388.
- Ethanol <=> Acetaldehyde. Ethanol + NAD+ <=> Acetaldehyde + NADH + H+ (R00754, EC 1.1.1.1). Catalysed by S-(hydroxymethyl)glutathione dehydrogenase / alcohol dehydrogenase: OXB_0569; alcohol dehydrogenase, propanol-preferring: OXB_2387.
- D-Glucose 1-phosphate <=> alpha-D-Glucose 6-phosphate (R00959, EC 5.4.2.2). Catalysed by phosphoglucomutase: OXB_0093.

Modules complete in this genome
- Glycolysis, core module involving three-carbon compounds (M00002)
- Gluconeogenesis, oxaloacetate => fructose-6P (M00003)
- Pyruvate oxidation, pyruvate => acetyl-CoA (M00307)
